One subsystem of Lactobacillus salivarius strain KLA003 (Tjmoutinho/Lactobacillus), a genome-scale metabolic model of Ligilactobacillus salivarius: 12 reactions and 6 genes.
The model file names no subsystems; reactions are grouped by the subsystem or pathway that their identifiers have in BiGG, VMH, KEGG or MetaCyc, so a group may be only a fragment of its pathway.

1. L-Tyrosine:2-oxoglutarate aminotransferase, EC 2.6.1.1, 2.6.1.5, 2.6.1.57
   2-Oxoglutarate + L-Tyrosine <-> L-Glutamate + p-hydroxyphenylpyruvate  (cytosol)
   Genes: (1624__SBML_DOTSSBML_DOT__peg_._146 or 1624__SBML_DOTSSBML_DOT__peg_._1665 or 1624__SBML_DOTSSBML_DOT__peg_._492) or 1624__SBML_DOTSSBML_DOT__peg_._82

2. O-Succinylbenzoate:CoA ligase (AMP-forming), EC 6.2.1.26
   ATP + CoA + Succinylbenzoate <-> PPi + AMP + H+ + Succinylbenzoyl-CoA  (cytosol)
   Genes: 1624__SBML_DOTSSBML_DOT__peg_._1948

3. 4-(2-carboxyphenyl)-4-oxobutanoyl-CoA dehydratase (cyclizing), EC 4.1.3.36
   H+ + Succinylbenzoyl-CoA -> H2O + 1,4-Dihydroxy-2-naphthoyl-CoA  (cytosol)
   Genes: 1624__SBML_DOTSSBML_DOT__peg_._1949

4. S-adenosyl-L-methionine:3-(all-trans-octaprenyl)benzene-1,2-diol 2-O-methyltransferase, EC 2.1.1.222
   S-Adenosyl-L-methionine + 2-Octaprenyl-6-hydroxyphenol -> S-Adenosyl-homocysteine + H+ + 2-Octaprenyl-6-methoxyphenol  (cytosol)

5. (1R,6R)-6-hydroxy-2-succinylcyclohexa-2,4-diene-1-carboxylate hydrolyase (2-succinylbenzoate-forming), EC 4.2.1.113
   H2O + Succinylbenzoate -> SHCHC  (cytosol)

6. rxn03397_c, EC 2.1.1.201
   S-Adenosyl-L-methionine + 2-Octaprenyl-6-methoxy-1,4-benzoquinone -> S-Adenosyl-homocysteine + H+ + 2-Octaprenyl-3-methyl-6-methoxy-1,4-benzoquinone  (cytosol)

7. 2-Octaprenyl-3-methyl-6-methoxy-1,4-benzoquinone ,NADPH2:oxygen oxidoreductase, EC 1.14.13.-
   NADPH + O2 + H+ + 2-Octaprenyl-3-methyl-6-methoxy-1,4-benzoquinone -> H2O + NADP + 2-Octaprenyl-3-methyl-5-hydroxy-6-methoxy-1,4-benzoquinone  (cytosol)

8. 3-demethylubiquinone-9 3-o-methyltransferase, EC 2.1.1.64
   S-Adenosyl-L-methionine + 2-Octaprenyl-3-methyl-5-hydroxy-6-methoxy-1,4-benzoquinone -> S-Adenosyl-homocysteine + H+ + Ubiquinone-8  (cytosol)

9. Chorismate hydroxymutase, EC 5.4.4.2, 5.4.99.6
   Isochorismate -> Chorismate  (cytosol)

10. chorismate pyruvate-lyase (4-hydroxybenzoate-forming), EC 4.1.3.40
   Chorismate -> Pyruvate + 4-Hydroxybenzoate  (cytosol)

11. all-trans-octaprenyl-diphosphate:4-hydroxybenzoate 3-octaprenyltransferase, EC 2.5.1.-, 2.5.1.39
   4-Hydroxybenzoate + Farnesylfarnesylgeraniol -> PPi + H+ + 3-Octaprenyl-4-hydroxybenzoate  (cytosol)

12. 3-octaprenyl-4-hydroxybenzoate carboxy-lyase, EC 4.1.1.-
   H+ + 3-Octaprenyl-4-hydroxybenzoate -> CO2 + 2-Octaprenylphenol  (cytosol)

Subsystem: Ubiquinone and other terpenoid-quinone biosynthesis